Pathway: Biosynthesis of secondary metabolites - Mahella australiensis (part 1 of 2)
KEGG pathway mas01110
Organism: Mahella australiensis (Prokaryotes > Bacteria > Clostridia > Mahella)
The steps and any description are KEGG's general ones. This genome's genes are matched to them by orthology.
Class: Pathway map

## Valine/isoleucine biosynthesis, pyruvate => valine / 2-oxobutanoate => isoleucine (module M00019, complete in this genome)
(1) Pyruvate <=> (S)-2-Acetolactate. (S)-2-Acetolactate + CO2 <=> 2 Pyruvate (R00226, EC 2.2.1.6). Catalysed by acetolactate synthase I/II/III large subunit: Mahau_2274; acetolactate synthase I/III small subunit: Mahau_2781.
(2) (S)-2-Acetolactate <=> 3-Hydroxy-3-methyl-2-oxobutanoic acid (R05071, EC 1.1.1.86). Catalysed by ketol-acid reductoisomerase: Mahau_2780.
(3) 3-Hydroxy-3-methyl-2-oxobutanoic acid <=> (R)-2,3-Dihydroxy-3-methylbutanoate. (R)-2,3-Dihydroxy-3-methylbutanoate + NADP+ <=> 3-Hydroxy-3-methyl-2-oxobutanoic acid + NADPH + H+ (R04440, EC 1.1.1.86). Catalysed by ketol-acid reductoisomerase: Mahau_2780.
Alternative to steps 2-3: (S)-2-Acetolactate => (R)-2,3-Dihydroxy-3-methylbutanoate. (R)-2,3-Dihydroxy-3-methylbutanoate + NADP+ <=> (S)-2-Acetolactate + NADPH + H+ (R04439, EC 1.1.1.86). Catalysed by ketol-acid reductoisomerase: Mahau_2780.
(4) (R)-2,3-Dihydroxy-3-methylbutanoate <=> 3-Methyl-2-oxobutanoic acid. (R)-2,3-Dihydroxy-3-methylbutanoate <=> 3-Methyl-2-oxobutanoic acid + H2O (R04441, EC 4.2.1.9). Catalysed by dihydroxy-acid dehydratase: Mahau_0213.
(5) 3-Methyl-2-oxobutanoic acid <=> L-Valine. L-Valine + 2-Oxoglutarate <=> 3-Methyl-2-oxobutanoic acid + L-Glutamate (R01214, EC 2.6.1.42). Catalysed by branched-chain amino acid aminotransferase: Mahau_0212.
(6) New starting compound: 2-Oxobutanoate <=> (S)-2-Aceto-2-hydroxybutanoate. Pyruvate + 2-Oxobutanoate <=> (S)-2-Aceto-2-hydroxybutanoate + CO2 (R08648, EC 2.2.1.6). Catalysed by acetolactate synthase I/II/III large subunit: Mahau_2274; acetolactate synthase I/III small subunit: Mahau_2781.
(7) (S)-2-Aceto-2-hydroxybutanoate <=> (R)-3-Hydroxy-3-methyl-2-oxopentanoate (R05069, EC 1.1.1.86). Catalysed by ketol-acid reductoisomerase: Mahau_2780.
(8) (R)-3-Hydroxy-3-methyl-2-oxopentanoate <=> (R)-2,3-Dihydroxy-3-methylpentanoate. (R)-2,3-Dihydroxy-3-methylpentanoate + NADP+ <=> (R)-3-Hydroxy-3-methyl-2-oxopentanoate + NADPH + H+ (R05068, EC 1.1.1.86). Catalysed by ketol-acid reductoisomerase: Mahau_2780.
(9) (R)-2,3-Dihydroxy-3-methylpentanoate <=> (S)-3-Methyl-2-oxopentanoic acid. (R)-2,3-Dihydroxy-3-methylpentanoate <=> (S)-3-Methyl-2-oxopentanoic acid + H2O (R05070, EC 4.2.1.9). Catalysed by dihydroxy-acid dehydratase: Mahau_0213.
(10) (S)-3-Methyl-2-oxopentanoic acid <=> L-Isoleucine. L-Isoleucine + 2-Oxoglutarate <=> (S)-3-Methyl-2-oxopentanoic acid + L-Glutamate (R02199, EC 2.6.1.42). Catalysed by branched-chain amino acid aminotransferase: Mahau_0212.

## Histidine biosynthesis, PRPP => histidine (module M00026, complete in this genome)
(1) 5-Phospho-alpha-D-ribose 1-diphosphate <=> 1-(5-Phospho-D-ribosyl)-ATP. 1-(5-Phospho-D-ribosyl)-ATP + Diphosphate <=> ATP + 5-Phospho-alpha-D-ribose 1-diphosphate (R01071, EC 2.4.2.17). Catalysed by ATP phosphoribosyltransferase: Mahau_0264; ATP phosphoribosyltransferase regulatory subunit: Mahau_0263.
(2) 1-(5-Phospho-D-ribosyl)-ATP <=> Phosphoribosyl-AMP. 1-(5-Phospho-D-ribosyl)-ATP + H2O <=> Phosphoribosyl-AMP + Diphosphate (R04035, EC 3.6.1.31). Catalysed by phosphoribosyl-AMP cyclohydrolase / phosphoribosyl-ATP pyrophosphohydrolase: phosphoribosyl-AMP cyclohydrolase (Mahau_0270).
(3) Phosphoribosyl-AMP <=> 5-(5-Phospho-D-ribosylaminoformimino)-1-(5-phosphoribosyl)-imidazole-4-carboxamide. Phosphoribosyl-AMP + H2O <=> 5-(5-Phospho-D-ribosylaminoformimino)-1-(5-phosphoribosyl)-imidazole-4-carboxamide (R04037, EC 3.5.4.19). Catalysed by phosphoribosyl-AMP cyclohydrolase / phosphoribosyl-ATP pyrophosphohydrolase: phosphoribosyl-AMP cyclohydrolase.
(4) 5-(5-Phospho-D-ribosylaminoformimino)-1-(5-phosphoribosyl)-imidazole-4-carboxamide <=> N-(5'-Phospho-D-1'-ribulosylformimino)-5-amino-1-(5''-phospho-D-ribosyl)-4-imidazolecarboxamide (R04640, EC 5.3.1.16). Catalysed by phosphoribosylformimino-5-aminoimidazole carboxamide ribotide isomerase: Mahau_0268.
(5) N-(5'-Phospho-D-1'-ribulosylformimino)-5-amino-1-(5''-phospho-D-ribosyl)-4-imidazolecarboxamide <=> D-erythro-1-(Imidazol-4-yl)glycerol 3-phosphate. N-(5'-Phospho-D-1'-ribulosylformimino)-5-amino-1-(5''-phospho-D-ribosyl)-4-imidazolecarboxamide + L-Glutamine <=> D-erythro-1-(Imidazol-4-yl)glycerol 3-phosphate + 1-(5'-Phosphoribosyl)-5-amino-4-imidazolecarboxamide + L-Glutamate (R04558, EC 4.3.2.10). Catalysed by imidazole glycerol-phosphate synthase subunit HisF: Mahau_0269; imidazole glycerol-phosphate synthase subunit HisH: Mahau_0267.
(6) D-erythro-1-(Imidazol-4-yl)glycerol 3-phosphate <=> 3-(Imidazol-4-yl)-2-oxopropyl phosphate. D-erythro-1-(Imidazol-4-yl)glycerol 3-phosphate <=> 3-(Imidazol-4-yl)-2-oxopropyl phosphate + H2O (R03457, EC 4.2.1.19). Catalysed by imidazoleglycerol-phosphate dehydratase: Mahau_0266.
(7) 3-(Imidazol-4-yl)-2-oxopropyl phosphate <=> L-Histidinol phosphate. L-Histidinol phosphate + 2-Oxoglutarate <=> 3-(Imidazol-4-yl)-2-oxopropyl phosphate + L-Glutamate (R03243, EC 2.6.1.9). Catalysed by histidinol-phosphate aminotransferase: Mahau_1742.
(8) L-Histidinol phosphate <=> L-Histidinol. L-Histidinol phosphate + H2O <=> L-Histidinol + Orthophosphate (R03013, EC 3.1.3.15). Catalysed by histidinol-phosphatase (PHP family): Mahau_0261.
(9) L-Histidinol <=> L-Histidinal. L-Histidinol + NAD+ <=> L-Histidinal + NADH + H+ (R03012, EC 1.1.1.23). Catalysed by histidinol dehydrogenase: Mahau_0265.
(10) L-Histidinal <=> L-Histidine. L-Histidinal + H2O + NAD+ <=> L-Histidine + NADH + H+ (R01163, EC 1.1.1.23). Catalysed by histidinol dehydrogenase: Mahau_0265.

## Lysine biosynthesis, DAP aminotransferase pathway, aspartate => lysine (module M00527, complete in this genome)
(1) L-Aspartate <=> 4-Phospho-L-aspartate. ATP + L-Aspartate <=> ADP + 4-Phospho-L-aspartate (R00480, EC 2.7.2.4). Catalysed by aspartate kinase: Mahau_0706.
(2) 4-Phospho-L-aspartate <=> L-Aspartate 4-semialdehyde. L-Aspartate 4-semialdehyde + Orthophosphate + NADP+ <=> 4-Phospho-L-aspartate + NADPH + H+ (R02291, EC 1.2.1.11). Catalysed by aspartate-semialdehyde dehydrogenase: Mahau_0735.
(3) L-Aspartate 4-semialdehyde <=> (2S,4S)-4-Hydroxy-2,3,4,5-tetrahydrodipicolinate. L-Aspartate 4-semialdehyde + Pyruvate <=> (2S,4S)-4-Hydroxy-2,3,4,5-tetrahydrodipicolinate + H2O (R10147, EC 4.3.3.7). Catalysed by 4-hydroxy-tetrahydrodipicolinate synthase: Mahau_0734.
(4) (2S,4S)-4-Hydroxy-2,3,4,5-tetrahydrodipicolinate <=> 2,3,4,5-Tetrahydrodipicolinate. 2,3,4,5-Tetrahydrodipicolinate + NAD+ + H2O <=> (2S,4S)-4-Hydroxy-2,3,4,5-tetrahydrodipicolinate + NADH + H+ (R04198, EC 1.17.1.8). Catalysed by 4-hydroxy-tetrahydrodipicolinate reductase: Mahau_0733, Mahau_1711. Alternatively: 2,3,4,5-Tetrahydrodipicolinate + NADP+ + H2O <=> (2S,4S)-4-Hydroxy-2,3,4,5-tetrahydrodipicolinate + NADPH + H+ (R04199, EC 1.17.1.8). Catalysed by 4-hydroxy-tetrahydrodipicolinate reductase: Mahau_0733, Mahau_1711.
(5) 2,3,4,5-Tetrahydrodipicolinate <=> LL-2,6-Diaminoheptanedioate. LL-2,6-Diaminoheptanedioate + 2-Oxoglutarate <=> 2,3,4,5-Tetrahydrodipicolinate + L-Glutamate + H2O (R07613, EC 2.6.1.83). Catalysed by LL-diaminopimelate aminotransferase: Mahau_0363.
(6) LL-2,6-Diaminoheptanedioate <=> meso-2,6-Diaminoheptanedioate (R02735, EC 5.1.1.7). Catalysed by diaminopimelate epimerase: Mahau_0362.
(7) meso-2,6-Diaminoheptanedioate <=> L-Lysine. meso-2,6-Diaminoheptanedioate <=> L-Lysine + CO2 (R00451, EC 4.1.1.20). Catalysed by diaminopimelate decarboxylase: Mahau_1449.

## Siroheme biosynthesis, glutamyl-tRNA => siroheme (module M00846, complete in this genome)
(1) L-Glutamyl-tRNA(Glu) <=> (S)-4-Amino-5-oxopentanoate. L-Glutamyl-tRNA(Glu) + NADPH + H+ <=> (S)-4-Amino-5-oxopentanoate + tRNA(Glu) + NADP+ (R04109, EC 1.2.1.70). Catalysed by glutamyl-tRNA reductase: Mahau_1237.
(2) (S)-4-Amino-5-oxopentanoate <=> 5-Aminolevulinate. 5-Aminolevulinate <=> (S)-4-Amino-5-oxopentanoate (R02272, EC 5.4.3.8). Catalysed by glutamate-1-semialdehyde 2,1-aminomutase: Mahau_1242.
(3) 5-Aminolevulinate <=> Porphobilinogen. 2 5-Aminolevulinate <=> Porphobilinogen + 2 H2O (R00036, EC 4.2.1.24). Catalysed by porphobilinogen synthase: Mahau_1240.
(4) Porphobilinogen <=> Hydroxymethylbilane. 4 Porphobilinogen + H2O <=> Hydroxymethylbilane + 4 Ammonia (R00084, EC 2.5.1.61). Catalysed by hydroxymethylbilane synthase: Mahau_1238.
(5) Hydroxymethylbilane <=> Uroporphyrinogen III. Hydroxymethylbilane <=> Uroporphyrinogen III + H2O (R03165, EC 4.2.1.75). Catalysed by uroporphyrinogen III methyltransferase / synthase: Mahau_1239.
(6) Uroporphyrinogen III <=> Precorrin 2. 2 S-Adenosyl-L-methionine + Uroporphyrinogen III <=> 2 S-Adenosyl-L-homocysteine + Precorrin 2 (R03194, EC 2.1.1.107). Catalysed by uroporphyrinogen III methyltransferase / synthase: Mahau_1239.
(7) Precorrin 2 <=> Sirohydrochlorin. Precorrin 2 + NAD+ <=> Sirohydrochlorin + NADH + H+ (R03947, EC 1.3.1.76). Catalysed by precorrin-2 dehydrogenase: Mahau_1241.
(8) Sirohydrochlorin <=> Siroheme. Siroheme + 2 H+ <=> Fe2+ + Sirohydrochlorin (R02864, EC 4.99.1.4). Catalysed by sirohydrochlorin ferrochelatase: Mahau_1225.

## Shikimate pathway, phosphoenolpyruvate + erythrose-4P => chorismate (module M00022, complete in this genome)
(1) Phosphoenolpyruvate + D-Erythrose 4-phosphate <=> 2-Dehydro-3-deoxy-D-arabino-heptonate 7-phosphate. Phosphoenolpyruvate + D-Erythrose 4-phosphate + H2O <=> 2-Dehydro-3-deoxy-D-arabino-heptonate 7-phosphate + Orthophosphate (R01826, EC 2.5.1.54). Catalysed by 3-deoxy-7-phosphoheptulonate synthase: Mahau_1352, Mahau_1743.
(2) 2-Dehydro-3-deoxy-D-arabino-heptonate 7-phosphate <=> 3-Dehydroquinate. 2-Dehydro-3-deoxy-D-arabino-heptonate 7-phosphate <=> 3-Dehydroquinate + Orthophosphate (R03083, EC 4.2.3.4). Catalysed by 3-dehydroquinate synthase: Mahau_1741.
(3) 3-Dehydroquinate <=> 3-Dehydroshikimate. 3-Dehydroquinate <=> 3-Dehydroshikimate + H2O (R03084, EC 4.2.1.10). Catalysed by 3-dehydroquinate dehydratase II: Mahau_0762.
(4) 3-Dehydroshikimate <=> Shikimate. Shikimate + NADP+ <=> 3-Dehydroshikimate + NADPH + H+ (R02413, EC 1.1.1.25). Catalysed by shikimate dehydrogenase: Mahau_1122.
(5) Shikimate <=> Shikimate 3-phosphate. ATP + Shikimate <=> ADP + Shikimate 3-phosphate (R02412, EC 2.7.1.71). Catalysed by shikimate kinase: Mahau_1130.
(6) Shikimate 3-phosphate <=> 5-O-(1-Carboxyvinyl)-3-phosphoshikimate. Phosphoenolpyruvate + Shikimate 3-phosphate <=> Orthophosphate + 5-O-(1-Carboxyvinyl)-3-phosphoshikimate (R03460, EC 2.5.1.19). Catalysed by 3-phosphoshikimate 1-carboxyvinyltransferase: Mahau_1745.
(7) 5-O-(1-Carboxyvinyl)-3-phosphoshikimate <=> Chorismate. 5-O-(1-Carboxyvinyl)-3-phosphoshikimate <=> Chorismate + Orthophosphate (R01714, EC 4.2.3.5). Catalysed by chorismate synthase: Mahau_1740.

## Threonine biosynthesis, aspartate => homoserine => threonine (module M00018, complete in this genome)
(1) L-Aspartate <=> 4-Phospho-L-aspartate. Reaction R00480 (Mahau_0706), as in step 1 of module M00527.
(2) 4-Phospho-L-aspartate <=> L-Aspartate 4-semialdehyde. Reaction R02291 (Mahau_0735), as in step 2 of module M00527.
(3) L-Aspartate 4-semialdehyde <=> L-Homoserine. L-Homoserine + NAD+ <=> L-Aspartate 4-semialdehyde + NADH + H+ (R01773, EC 1.1.1.3). Catalysed by homoserine dehydrogenase: Mahau_0703. Alternatively: L-Homoserine + NADP+ <=> L-Aspartate 4-semialdehyde + NADPH + H+ (R01775, EC 1.1.1.3). Catalysed by homoserine dehydrogenase: Mahau_0703.
(4) L-Homoserine <=> O-Phospho-L-homoserine. ATP + L-Homoserine <=> ADP + O-Phospho-L-homoserine (R01771, EC 2.7.1.39). Catalysed by homoserine kinase: Mahau_0705.
(5) O-Phospho-L-homoserine <=> L-Threonine. O-Phospho-L-homoserine + H2O <=> L-Threonine + Orthophosphate (R01466, EC 4.2.3.1). Catalysed by threonine synthase: Mahau_0704.

## Leucine biosynthesis, 2-oxoisovalerate => 2-oxoisocaproate (module M00432, complete in this genome)
(1) 3-Methyl-2-oxobutanoic acid + Acetyl-CoA <=> alpha-Isopropylmalate. alpha-Isopropylmalate + CoA <=> Acetyl-CoA + 3-Methyl-2-oxobutanoic acid + H2O (R01213, EC 2.3.3.13). Catalysed by 2-isopropylmalate synthase: Mahau_2778, Mahau_2779.
(2) alpha-Isopropylmalate <=> (2R,3S)-3-Isopropylmalate. alpha-Isopropylmalate <=> 2-Isopropylmaleate + H2O (R03968, EC 4.2.1.33). Catalysed by 3-isopropylmalate/(R)-2-methylmalate dehydratase large subunit: Mahau_2777; 3-isopropylmalate/(R)-2-methylmalate dehydratase small subunit: Mahau_2776. Then: (2R,3S)-3-Isopropylmalate <=> 2-Isopropylmaleate + H2O (R04001, EC 4.2.1.33). Catalysed by 3-isopropylmalate/(R)-2-methylmalate dehydratase large subunit: Mahau_2777; 3-isopropylmalate/(R)-2-methylmalate dehydratase small subunit: Mahau_2776.
(3) (2R,3S)-3-Isopropylmalate => 4-Methyl-2-oxopentanoate. (2R,3S)-3-Isopropylmalate + NAD+ <=> (2S)-2-Isopropyl-3-oxosuccinate + NADH + H+ (R04426, EC 1.1.1.85). Catalysed by 3-isopropylmalate dehydrogenase: Mahau_0148. Then: 4-Methyl-2-oxopentanoate + CO2 <=> (2S)-2-Isopropyl-3-oxosuccinate (R01652). Non-enzymatic.

## Cysteine biosynthesis, serine => cysteine (module M00021, complete in this genome)
(1) L-Serine <=> O-Acetyl-L-serine. L-Serine + Acetyl-CoA <=> O-Acetyl-L-serine + CoA (R00586, EC 2.3.1.30). Catalysed by serine O-acetyltransferase: Mahau_1473.
(2) O-Acetyl-L-serine + Hydrogen sulfide <=> L-Cysteine. O-Acetyl-L-serine + Hydrogen sulfide <=> L-Cysteine + Acetate (R00897, EC 2.5.1.47). Catalysed by cysteine synthase: Mahau_0407.

## Riboflavin biosynthesis, plants and bacteria, GTP => riboflavin/FMN/FAD (module M00125, partly present)
(1) GTP <=> 2,5-Diamino-6-(5-phospho-D-ribosylamino)pyrimidin-4(3H)-one. GTP + 4 H2O <=> Formate + 2,5-Diamino-6-(5-phospho-D-ribosylamino)pyrimidin-4(3H)-one + 2 Orthophosphate (R00425, EC 3.5.4.25). Catalysed by 3,4-dihydroxy 2-butanone 4-phosphate synthase / GTP cyclohydrolase II: Mahau_1519.
(2) 2,5-Diamino-6-(5-phospho-D-ribosylamino)pyrimidin-4(3H)-one <=> 5-Amino-6-(5'-phosphoribosylamino)uracil. 2,5-Diamino-6-(5-phospho-D-ribosylamino)pyrimidin-4(3H)-one + H2O <=> 5-Amino-6-(5'-phosphoribosylamino)uracil + Ammonia (R03459, EC 3.5.4.26). Catalysed by diaminohydroxyphosphoribosylaminopyrimidine deaminase / 5-amino-6-(5-phosphoribosylamino)uracil reductase: Mahau_1521.
(3) 5-Amino-6-(5'-phosphoribosylamino)uracil <=> 5-Amino-6-(5'-phospho-D-ribitylamino)uracil. 5-Amino-6-(5'-phospho-D-ribitylamino)uracil + NADP+ <=> 5-Amino-6-(5'-phosphoribosylamino)uracil + NADPH + H+ (R03458, EC 1.1.1.193). Catalysed by diaminohydroxyphosphoribosylaminopyrimidine deaminase / 5-amino-6-(5-phosphoribosylamino)uracil reductase: Mahau_1521.
(4) 5-Amino-6-(5'-phospho-D-ribitylamino)uracil <=> 5-Amino-6-(1-D-ribitylamino)uracil. Reaction R07280. No gene is listed for this step.
(5) New starting compound: D-Ribulose 5-phosphate <=> L-3,4-Dihydroxybutan-2-one 4-phosphate. D-Ribulose 5-phosphate <=> L-3,4-Dihydroxybutan-2-one 4-phosphate + Formate (R07281, EC 4.1.99.12). Catalysed by 3,4-dihydroxy 2-butanone 4-phosphate synthase / GTP cyclohydrolase II: Mahau_1519.
(6) 5-Amino-6-(1-D-ribitylamino)uracil + L-3,4-Dihydroxybutan-2-one 4-phosphate <=> 6,7-Dimethyl-8-(D-ribityl)lumazine. 5-Amino-6-(1-D-ribitylamino)uracil + L-3,4-Dihydroxybutan-2-one 4-phosphate <=> 6,7-Dimethyl-8-(D-ribityl)lumazine + 2 H2O + Orthophosphate (R04457, EC 2.5.1.78). Catalysed by 6,7-dimethyl-8-ribityllumazine synthase: Mahau_1518.
(7) 6,7-Dimethyl-8-(D-ribityl)lumazine <=> Riboflavin. 2 6,7-Dimethyl-8-(D-ribityl)lumazine <=> Riboflavin + 5-Amino-6-(1-D-ribitylamino)uracil (R00066, EC 2.5.1.9). Catalysed by riboflavin synthase: Mahau_1520.
(8) Riboflavin <=> FMN. ATP + Riboflavin <=> ADP + FMN (R00549, EC 2.7.1.26). Catalysed by riboflavin kinase / FMN adenylyltransferase: Mahau_1039.
(9) FMN <=> FAD. ATP + FMN <=> Diphosphate + FAD (R00161, EC 2.7.7.2). Catalysed by riboflavin kinase / FMN adenylyltransferase: Mahau_1039.

## C5 isoprenoid biosynthesis, non-mevalonate pathway (module M00096, partly present)
(1) D-Glyceraldehyde 3-phosphate + Pyruvate <=> 1-Deoxy-D-xylulose 5-phosphate. Pyruvate + D-Glyceraldehyde 3-phosphate <=> 1-Deoxy-D-xylulose 5-phosphate + CO2 (R05636, EC 2.2.1.7). Catalysed by 1-deoxy-D-xylulose-5-phosphate synthase: Mahau_0790.
(2) 1-Deoxy-D-xylulose 5-phosphate <=> 2-C-Methyl-D-erythritol 4-phosphate. 2-C-Methyl-D-erythritol 4-phosphate + NADP+ <=> 1-Deoxy-D-xylulose 5-phosphate + NADPH + H+ (R05688, EC 1.1.1.267). Catalysed by 1-deoxy-D-xylulose-5-phosphate reductoisomerase: Mahau_1907.
(3) 2-C-Methyl-D-erythritol 4-phosphate <=> 4-(Cytidine 5'-diphospho)-2-C-methyl-D-erythritol. 2-C-Methyl-D-erythritol 4-phosphate + CTP <=> 4-(Cytidine 5'-diphospho)-2-C-methyl-D-erythritol + Diphosphate (R05633, EC 2.7.7.60). Catalysed by 2-C-methyl-D-erythritol 4-phosphate cytidylyltransferase / 2-C-methyl-D-erythritol 2,4-cyclodiphosphate synthase: 2-C-methyl-D-erythritol 2 (Mahau_1522).
(4) 4-(Cytidine 5'-diphospho)-2-C-methyl-D-erythritol <=> 2-Phospho-4-(cytidine 5'-diphospho)-2-C-methyl-D-erythritol. 4-(Cytidine 5'-diphospho)-2-C-methyl-D-erythritol + ATP <=> 2-Phospho-4-(cytidine 5'-diphospho)-2-C-methyl-D-erythritol + ADP (R05634, EC 2.7.1.148). Catalysed by 4-diphosphocytidyl-2-C-methyl-D-erythritol kinase: Mahau_2082.
(5) 2-Phospho-4-(cytidine 5'-diphospho)-2-C-methyl-D-erythritol <=> 2-C-Methyl-D-erythritol 2,4-cyclodiphosphate. 2-Phospho-4-(cytidine 5'-diphospho)-2-C-methyl-D-erythritol <=> 2-C-Methyl-D-erythritol 2,4-cyclodiphosphate + CMP (R05637, EC 4.6.1.12). Catalysed by 2-C-methyl-D-erythritol 4-phosphate cytidylyltransferase / 2-C-methyl-D-erythritol 2,4-cyclodiphosphate synthase: 2-C-methyl-D-erythritol 2.
(6) 2-C-Methyl-D-erythritol 2,4-cyclodiphosphate <=> 1-Hydroxy-2-methyl-2-butenyl 4-diphosphate. 2-C-Methyl-D-erythritol 2,4-cyclodiphosphate + 2 Reduced ferredoxin <=> 1-Hydroxy-2-methyl-2-butenyl 4-diphosphate + H2O + 2 Oxidized ferredoxin (R08689, EC 1.17.7.1). Catalysed by (E)-4-hydroxy-3-methylbut-2-enyl-diphosphate synthase: Mahau_1905. Alternatively: 1-Hydroxy-2-methyl-2-butenyl 4-diphosphate + H2O + Oxidized flavodoxin <=> 2-C-Methyl-D-erythritol 2,4-cyclodiphosphate + Reduced flavodoxin (R10859, EC 1.17.7.3). Catalysed by (E)-4-hydroxy-3-methylbut-2-enyl-diphosphate synthase: Mahau_1905.
(7) 1-Hydroxy-2-methyl-2-butenyl 4-diphosphate <=> Isopentenyl diphosphate. Reaction R05884. No gene is listed for this step.
(8) Isopentenyl diphosphate <=> Dimethylallyl diphosphate. Reaction R01123. No gene is listed for this step.

## Tryptophan biosynthesis, chorismate => tryptophan (module M00023, partly present)
(1) Chorismate <=> Anthranilate. Chorismate + Ammonia <=> Anthranilate + Pyruvate + H2O (R00985, EC 4.1.3.27). Catalysed by anthranilate synthase component I: Mahau_0528. Alternatively: Chorismate + L-Glutamine <=> Anthranilate + Pyruvate + L-Glutamate (R00986, EC 4.1.3.27). Catalysed by anthranilate synthase component I: Mahau_0528.
(2) Anthranilate <=> N-(5-Phospho-D-ribosyl)anthranilate. N-(5-Phospho-D-ribosyl)anthranilate + Diphosphate <=> Anthranilate + 5-Phospho-alpha-D-ribose 1-diphosphate (R01073, EC 2.4.2.18). Catalysed by anthranilate phosphoribosyltransferase: Mahau_0529.
(3) N-(5-Phospho-D-ribosyl)anthranilate <=> 1-(2-Carboxyphenylamino)-1-deoxy-D-ribulose 5-phosphate (R03509, EC 5.3.1.24). Catalysed by phosphoribosylanthranilate isomerase: Mahau_0531.
(4) 1-(2-Carboxyphenylamino)-1-deoxy-D-ribulose 5-phosphate <=> Indoleglycerol phosphate. 1-(2-Carboxyphenylamino)-1-deoxy-D-ribulose 5-phosphate <=> Indoleglycerol phosphate + CO2 + H2O (R03508, EC 4.1.1.48). Catalysed by indole-3-glycerol phosphate synthase: Mahau_0530.
(5) Indoleglycerol phosphate <=> L-Tryptophan. L-Serine + Indoleglycerol phosphate <=> L-Tryptophan + D-Glyceraldehyde 3-phosphate + H2O (R02722, EC 4.2.1.20). Catalysed by tryptophan synthase alpha chain: Mahau_0533; tryptophan synthase beta chain: Mahau_0532; tryptophan synthase beta chain: Mahau_1948.

## Ornithine-ammonia cycle (module M00978, partly present)
(1) Ammonia <=> L-Glutamine. ATP + L-Glutamate + Ammonia <=> ADP + Orthophosphate + L-Glutamine (R00253, EC 6.3.1.2). Catalysed by glutamine synthetase: Mahau_1705.
(2) L-Glutamine <=> Carbamoyl phosphate. 2 ATP + L-Glutamine + HCO3- + H2O <=> 2 ADP + Orthophosphate + L-Glutamate + Carbamoyl phosphate (R00575, EC 6.3.5.5). Catalysed by carbamoyl-phosphate synthase large subunit: Mahau_1421, Mahau_1566; carbamoyl-phosphate synthase small subunit: Mahau_1551.
(3) Carbamoyl phosphate <=> L-Citrulline. Carbamoyl phosphate + L-Ornithine <=> Orthophosphate + L-Citrulline (R01398, EC 2.1.3.3). Catalysed by ornithine carbamoyltransferase: Mahau_2002.
(4) L-Citrulline <=> N-(L-Arginino)succinate. ATP + L-Citrulline + L-Aspartate <=> AMP + Diphosphate + N-(L-Arginino)succinate (R01954, EC 6.3.4.5). Catalysed by argininosuccinate synthase: Mahau_1902.
(5) N-(L-Arginino)succinate <=> L-Arginine. N-(L-Arginino)succinate <=> Fumarate + L-Arginine (R01086, EC 4.3.2.1). Catalysed by argininosuccinate lyase: Mahau_1903.
(6) L-Arginine <=> CO2 + Ammonia. Reaction R13308. No gene is listed for this step.

## Phenylalanine biosynthesis, chorismate => phenylpyruvate => phenylalanine (module M00024, partly present)
(1) Chorismate <=> Prephenate (R01715, EC 5.4.99.5). Catalysed by chorismate mutase: Mahau_1601; chorismate mutase: Mahau_0702.
(2) Prephenate <=> Phenylpyruvate. Prephenate <=> Phenylpyruvate + H2O + CO2 (R01373, EC 4.2.1.51). Catalysed by prephenate dehydratase: Mahau_2624.
(3) Phenylpyruvate <=> L-Phenylalanine. L-Phenylalanine + 2-Oxoglutarate <=> Phenylpyruvate + L-Glutamate (R00694, EC 2.6.1.1, 2.6.1.9). Catalysed by aspartate aminotransferase: Mahau_0662; histidinol-phosphate aminotransferase: Mahau_1742.

## C10-C20 isoprenoid biosynthesis, bacteria (module M00364, partly present)
(1) Dimethylallyl diphosphate + Isopentenyl diphosphate <=> Geranyl diphosphate. Dimethylallyl diphosphate + Isopentenyl diphosphate <=> Diphosphate + Geranyl diphosphate (R01658, EC 2.5.1.1). Catalysed by geranylgeranyl diphosphate synthase, type II: Mahau_0788.
(2) Geranyl diphosphate + Isopentenyl diphosphate <=> trans,trans-Farnesyl diphosphate. Geranyl diphosphate + Isopentenyl diphosphate <=> Diphosphate + trans,trans-Farnesyl diphosphate (R02003, EC 2.5.1.10). Catalysed by geranylgeranyl diphosphate synthase, type II: Mahau_0788.
(3) trans,trans-Farnesyl diphosphate + Isopentenyl diphosphate <=> Geranylgeranyl diphosphate. trans,trans-Farnesyl diphosphate + Isopentenyl diphosphate <=> Diphosphate + Geranylgeranyl diphosphate (R02061, EC 2.5.1.29). Catalysed by geranylgeranyl diphosphate synthase, type II: Mahau_0788.

## Trehalose biosynthesis, D-glucose-1P => trehalose (module M00565, partly present)
(1) D-Glucose 1-phosphate <=> ADP-glucose. ATP + D-Glucose 1-phosphate <=> Diphosphate + ADP-glucose (R00948, EC 2.7.7.27). Catalysed by glucose-1-phosphate adenylyltransferase: Mahau_1983, Mahau_1984.
(2) ADP-glucose <=> Amylose. ADP-glucose + Amylose <=> ADP + Amylose (R02421, EC 2.4.1.21). Catalysed by starch synthase: Mahau_1987.
(3) Amylose <=> Starch (R02110, EC 2.4.1.18). Catalysed by 1,4-alpha-glucan branching enzyme: Mahau_1982; 1,4-alpha-glucan branching enzyme: Mahau_1278.
(4) Starch <=> Maltodextrin. Reaction R11261. No gene is listed for this step.
(5) Maltodextrin <=> 1-alpha-D-[(1->4)-alpha-D-Glucosyl](n-1)-alpha-D-glucopyranoside. Reaction R01824. No gene is listed for this step.
(6) 1-alpha-D-[(1->4)-alpha-D-Glucosyl](n-1)-alpha-D-glucopyranoside <=> alpha,alpha-Trehalose. Reaction R11256. No gene is listed for this step.

## Further reactions
trans-Anhydromevalonate 5-phosphate <=> Isopentenyl phosphate. trans-Anhydromevalonate 5-phosphate <=> Isopentenyl phosphate + CO2 (R12895, EC 4.1.1.126). Catalysed by flavin prenyltransferase: Mahau_2236.
Uroporphyrinogen III <=> Coproporphyrinogen III. Uroporphyrinogen III <=> Coproporphyrinogen III + 4 CO2 (R03197, EC 4.1.1.37). Catalysed by uroporphyrinogen decarboxylase: Mahau_0210, Mahau_0767, Mahau_1296, Mahau_1339, Mahau_1760, Mahau_2253, Mahau_2725.
Glycine <=> L-Serine. 5,10-Methylenetetrahydrofolate + Glycine + H2O <=> Tetrahydrofolate + L-Serine (R00945, EC 2.1.2.1). Catalysed by glycine hydroxymethyltransferase: Mahau_0939.
Hydroxypyruvate <=> D-Glycerate. D-Glycerate + NAD+ <=> Hydroxypyruvate + NADH + H+ (R01388, EC 1.1.1.26). Catalysed by glyoxylate reductase: Mahau_1376.
1,4-Dihydroxy-2-naphthoate + all-trans-Polyprenyl diphosphate <=> Demethylmenaquinol. all-trans-Polyprenyl diphosphate + 1,4-Dihydroxy-2-naphthoate <=> Demethylmenaquinol + Diphosphate + CO2 (R10757, EC 2.5.1.74). Catalysed by 1,4-dihydroxy-2-naphthoate polyprenyltransferase: Mahau_0760, Mahau_1244.
4-Hydroxybenzoate + all-trans-Polyprenyl diphosphate <=> 4-Hydroxy-3-polyprenylbenzoate. all-trans-Polyprenyl diphosphate + 4-Hydroxybenzoate <=> 4-Hydroxy-3-polyprenylbenzoate + Diphosphate (R05000, EC 2.5.1.39). Catalysed by 4-hydroxybenzoate polyprenyltransferase: Mahau_2237.
4-Hydroxy-3-polyprenylbenzoate <=> 2-Polyprenylphenol. 2-Polyprenylphenol + CO2 <=> 4-Hydroxy-3-polyprenylbenzoate (R04985, EC 4.1.1.98). Catalysed by 4-hydroxy-3-polyprenylbenzoate decarboxylase: Mahau_2238; flavin prenyltransferase: Mahau_2236.
D-Fructose 6-phosphate <=> D-Mannose 6-phosphate. D-Mannose 6-phosphate <=> D-Fructose 6-phosphate (R00772, EC 5.3.1.8). Catalysed by glucose/mannose-6-phosphate isomerase: Mahau_1672, Mahau_1836.
D-Mannose 6-phosphate <=> D-Mannose 1-phosphate (R01818, EC 5.4.2.8). Catalysed by phosphomannomutase / phosphoglucomutase: Mahau_1369.
D-Mannose 1-phosphate <=> GDP-mannose. GTP + D-Mannose 1-phosphate <=> Diphosphate + GDP-mannose (R00885, EC 2.7.7.13). Catalysed by mannose-1-phosphate guanylyltransferase: Mahau_2339.
